A KEGG organism pathway
Organism: Salmonella enterica subsp. enterica serovar Enteritidis P125109 (Prokaryotes > Bacteria > Enterobacteria > Salmonella)
Genes are placed on KEGG's reference pathway by orthology. The organism may not use every step.

## Reaction sequence 1
(1) 3,4-Dihydroxyphenylacetate => 2-Hydroxy-5-carboxymethylmuconate semialdehyde. 3,4-Dihydroxyphenylacetate + Oxygen <=> 2-Hydroxy-5-carboxymethylmuconate semialdehyde (R03303, EC 1.13.11.15). Catalysed by 3,4-dihydroxyphenylacetate 2,3-dioxygenase: hpaD (SEN0967).
(2) 2-Hydroxy-5-carboxymethylmuconate semialdehyde => 5-Carboxymethyl-2-hydroxymuconate. 2-Hydroxy-5-carboxymethylmuconate semialdehyde + NAD+ + H2O <=> 5-Carboxymethyl-2-hydroxymuconate + NADH + H+ (R04418, EC 1.2.1.60). Catalysed by 5-carboxymethyl-2-hydroxymuconic-semialdehyde dehydrogenase: hpaE (SEN0966).
(3) 5-Carboxymethyl-2-hydroxymuconate <=> 5-Carboxy-2-oxohept-3-enedioate (R04379, EC 5.3.3.10). Catalysed by 5-carboxymethyl-2-hydroxymuconate isomerase: hpaF (SEN0968).
(4) 5-Carboxy-2-oxohept-3-enedioate => 2-Hydroxyhepta-2,4-dienedioate. 5-Carboxy-2-oxohept-3-enedioate <=> 2-Hydroxyhepta-2,4-dienedioate + CO2 (R04380, EC 4.1.1.68). Catalysed by 5-oxopent-3-ene-1,2,5-tricarboxylate decarboxylase / 2-hydroxyhepta-2,4-diene-1,7-dioate isomerase: hpaG (SEN0965).
(5) 2-Hydroxyhepta-2,4-dienedioate => 2-Oxohept-3-enedioate. 2-Oxohept-3-enedioate <=> 2-Hydroxyhepta-2,4-dienedioate (R04134, EC 5.3.3.-). Catalysed by 5-oxopent-3-ene-1,2,5-tricarboxylate decarboxylase / 2-hydroxyhepta-2,4-diene-1,7-dioate isomerase: hpaG.

## Further reactions
  Acetaldehyde => Acetyl-CoA. Acetaldehyde + CoA + NAD+ <=> Acetyl-CoA + NADH + H+ (R00228, EC 1.2.1.10). Catalysed by acetaldehyde dehydrogenase / alcohol dehydrogenase: adhE (SEN1287).
  Phenol => 4-Hydroxybenzoate. 4-Hydroxybenzoate <=> Phenol + CO2 (R01238, EC 4.1.1.61). Catalysed by vanillate/4-hydroxybenzoate decarboxylase subunit C: SEN2761; flavin prenyltransferase: ubiX (SEN2338), SEN2760; vanillate/4-hydroxybenzoate decarboxylase subunit D: SEN2762.
  4-Hydroxyphenylacetate => 3,4-Dihydroxyphenylacetate. 4-Hydroxyphenylacetate + Oxygen + NADH + H+ <=> 3,4-Dihydroxyphenylacetate + NAD+ + H2O (R02698, EC 1.14.14.9). Catalysed by 4-hydroxyphenylacetate 3-monooxygenase: hpaB (SEN0963); flavin reductase (NADH): hpaC (SEN0962).
  1-Hydroxymethylnaphthalene => 1-Naphthaldehyde. 1-Hydroxymethylnaphthalene + NAD+ <=> 1-Naphthaldehyde + NADH + H+ (R06917, EC 1.1.1.1). Catalysed by alcohol dehydrogenase: SEN3835; S-(hydroxymethyl)glutathione dehydrogenase / alcohol dehydrogenase: SEN1425; acetaldehyde dehydrogenase / alcohol dehydrogenase: adhE; alcohol dehydrogenase, propanol-preferring: adhP (SEN1488).
  (2-Naphthyl)methanol => 2-Naphthaldehyde. (2-Naphthyl)methanol + NAD+ <=> 2-Naphthaldehyde + NADH + H+ (R06927, EC 1.1.1.1). Catalysed by alcohol dehydrogenase: SEN3835; S-(hydroxymethyl)glutathione dehydrogenase / alcohol dehydrogenase: SEN1425; acetaldehyde dehydrogenase / alcohol dehydrogenase: adhE; alcohol dehydrogenase, propanol-preferring: adhP.

Name of this pathway: Degradation of aromatic compounds - Salmonella enterica subsp. enterica serovar Enteritidis P125109
KEGG pathway set01220
Class: Pathway map

Microorganisms are known to be capable of degrading diverse chemical substances including man-made chemicals in the environment that are mostly aromatic compounds. This diagram illustrates combination patterns of reaction modules for biodegradation of aromatic compounds, consisting of three main types of ring dihydroxylation modules, followed by meta- or ortho-cleavage modules, together with an optional preprocessing module for converting methyl group to carboxyl group on the aromatic ring.

## Modules complete in this genome
  Homoprotocatechuate degradation, homoprotocatechuate => 2-oxohept-3-enedioate (M00533)
